Purine synthesis in Streptococcus agalactiae A909
Subsystem of AGORA2 Streptococcus agalactiae A909, a genome-scale metabolic model of Streptococcus agalactiae A909, version 2.01. It holds 11 reactions and 10 genes.

1. adenylsuccinate lyase, EC 4.3.2.2
   N6-(1,2-Dicarboxyethyl)-AMP ⇌ AMP + Fumarate  (cytosol)
   Genes: 205921.3.peg.46

2. adenylosuccinate lyase, EC 4.3.2.2
   (S)-2-[5-Amino-1-(5-phospho-D-ribosyl)imidazole-4-carboxamido]succinate ⇌ 5-Amino-1-(5-Phospho-D-ribosyl)imidazole-4-carboxamide + Fumarate  (cytosol)
   Genes: 205921.3.peg.46

3. Phosphoribosylaminoimidazolecarboxamide Formyltransferase, EC 2.1.2.3
   10-Formyltetrahydrofolate + 5-Amino-1-(5-Phospho-D-ribosyl)imidazole-4-carboxamide ⇌ 5-Formamido-1-(5-phospho-D-ribosyl)imidazole-4-carboxamide + 5,6,7,8-Tetrahydrofolate  (cytosol)
   Genes: 205921.4.29_12.peg

4. IMP Cyclohydrolase, EC 2.1.2.3, 3.5.4.10
   H2O + IMP ⇌ 5-Formamido-1-(5-phospho-D-ribosyl)imidazole-4-carboxamide  (cytosol)
   Genes: 205921.4.29_12.peg

5. Glutamine Phosphoribosyldiphosphate Amidotransferase, EC 2.4.2.14
   L-glutamine + H2O + 5-Phospho-alpha-D-ribose 1-diphosphate → L-glutamate + Diphosphate + 5-Phospho-beta-D-ribosylamine  (cytosol)
   Genes: 205921.4.25.peg

6. phosphoribosylglycinamide synthetase, EC 6.3.4.13
   ATP + Glycine + 5-Phospho-beta-D-ribosylamine → ADP + N1-(5-Phospho-D-ribosyl)glycinamide + H+ + phosphate  (cytosol)
   Genes: 205921.4.42.peg

7. phosphoribosylglycinamide formyltransferase, irreversible, EC 2.1.2.2
   10-Formyltetrahydrofolate + N1-(5-Phospho-D-ribosyl)glycinamide → N2-Formyl-N1-(5-phospho-D-ribosyl)glycinamide + H+ + 5,6,7,8-Tetrahydrofolate  (cytosol)
   Genes: 205921.4.27_3.peg

8. Phosphoribosylformylglycinamidine Synthase, EC 6.3.5.3
   ATP + N2-Formyl-N1-(5-phospho-D-ribosyl)glycinamide + L-glutamine + H2O → ADP + 2-(Formamido)-N1-(5-phospho-D-ribosyl)acetamidine + L-glutamate + H+ + phosphate  (cytosol)
   Genes: 205921.4.24_5_6.peg or 205921.4.24_5_6.peg

9. phosphoribosylaminoimidazole synthase, EC 6.3.3.1
   ATP + 2-(Formamido)-N1-(5-phospho-D-ribosyl)acetamidine → ADP + 5-amino-1-(5-phospho-D-ribosyl)imidazole + 2 H+ + phosphate  (cytosol)
   Genes: 205921.4.26_8.peg

10. Phosphoribosylaminoimidazole carboxylase, EC 4.1.1.21
   5-amino-1-(5-phospho-D-ribosyl)imidazole + ATP + Bicarbonate → 5-amino-1-(5-phospho-D-ribosyl)imidazole-4-carboxylate + ADP + H+ + phosphate  (cytosol)
   Genes: 205921.4.43_22.peg or 205921.4.44_15.peg

11. phosphoribosylaminoimidazolesuccinocarboxamide synthase, EC 6.3.2.6
   5-amino-1-(5-phospho-D-ribosyl)imidazole-4-carboxylate + L-aspartate + ATP → (S)-2-[5-Amino-1-(5-phospho-D-ribosyl)imidazole-4-carboxamido]succinate + ADP + H+ + phosphate  (cytosol)
   Genes: 205921.4.23_10.peg